Biosynthesis of amino acids - Curtobacterium sp. BH-2-1-1
KEGG pathway cub01230
Organism: Curtobacterium sp. BH-2-1-1 (Prokaryotes > Bacteria > Actinomycetota > Curtobacterium)
The steps and any description are KEGG's general ones. This genome's genes are matched to them by orthology.
Class: Pathway map

Valine/isoleucine biosynthesis, pyruvate => valine / 2-oxobutanoate => isoleucine (module M00019, complete in this genome)
1. Pyruvate => (S)-2-Acetolactate. (S)-2-Acetolactate + CO2 <=> 2 Pyruvate (R00226, EC 2.2.1.6). Catalysed by acetolactate synthase I/II/III large subunit: BJK06_14850; acetolactate synthase I/III small subunit: BJK06_14855.
2. (S)-2-Acetolactate <=> 3-Hydroxy-3-methyl-2-oxobutanoic acid (R05071, EC 1.1.1.86). Catalysed by ketol-acid reductoisomerase: BJK06_14860.
3. 3-Hydroxy-3-methyl-2-oxobutanoic acid => (R)-2,3-Dihydroxy-3-methylbutanoate. (R)-2,3-Dihydroxy-3-methylbutanoate + NADP+ <=> 3-Hydroxy-3-methyl-2-oxobutanoic acid + NADPH + H+ (R04440, EC 1.1.1.86). Catalysed by ketol-acid reductoisomerase: BJK06_14860.
Alternative to steps 2-3: (S)-2-Acetolactate => (R)-2,3-Dihydroxy-3-methylbutanoate. (R)-2,3-Dihydroxy-3-methylbutanoate + NADP+ <=> (S)-2-Acetolactate + NADPH + H+ (R04439, EC 1.1.1.86). Catalysed by ketol-acid reductoisomerase: BJK06_14860.
4. (R)-2,3-Dihydroxy-3-methylbutanoate => 3-Methyl-2-oxobutanoic acid. (R)-2,3-Dihydroxy-3-methylbutanoate <=> 3-Methyl-2-oxobutanoic acid + H2O (R04441, EC 4.2.1.9). Catalysed by dihydroxy-acid dehydratase: BJK06_14845.
5. 3-Methyl-2-oxobutanoic acid <=> L-Valine. L-Valine + 2-Oxoglutarate <=> 3-Methyl-2-oxobutanoic acid + L-Glutamate (R01214, EC 2.6.1.42). Catalysed by branched-chain amino acid aminotransferase: BJK06_14890.
6. New starting compound: 2-Oxobutanoate => (S)-2-Aceto-2-hydroxybutanoate. Pyruvate + 2-Oxobutanoate <=> (S)-2-Aceto-2-hydroxybutanoate + CO2 (R08648, EC 2.2.1.6). Catalysed by acetolactate synthase I/II/III large subunit: BJK06_14850; acetolactate synthase I/III small subunit: BJK06_14855.
7. (S)-2-Aceto-2-hydroxybutanoate <=> (R)-3-Hydroxy-3-methyl-2-oxopentanoate (R05069, EC 1.1.1.86). Catalysed by ketol-acid reductoisomerase: BJK06_14860.
8. (R)-3-Hydroxy-3-methyl-2-oxopentanoate => (R)-2,3-Dihydroxy-3-methylpentanoate. (R)-2,3-Dihydroxy-3-methylpentanoate + NADP+ <=> (R)-3-Hydroxy-3-methyl-2-oxopentanoate + NADPH + H+ (R05068, EC 1.1.1.86). Catalysed by ketol-acid reductoisomerase: BJK06_14860.
9. (R)-2,3-Dihydroxy-3-methylpentanoate => (S)-3-Methyl-2-oxopentanoic acid. (R)-2,3-Dihydroxy-3-methylpentanoate <=> (S)-3-Methyl-2-oxopentanoic acid + H2O (R05070, EC 4.2.1.9). Catalysed by dihydroxy-acid dehydratase: BJK06_14845.
10. (S)-3-Methyl-2-oxopentanoic acid <=> L-Isoleucine. L-Isoleucine + 2-Oxoglutarate <=> (S)-3-Methyl-2-oxopentanoic acid + L-Glutamate (R02199, EC 2.6.1.42). Catalysed by branched-chain amino acid aminotransferase: BJK06_14890.

Lysine biosynthesis, succinyl-DAP pathway, aspartate => lysine (module M00016, complete in this genome)
1. L-Aspartate => 4-Phospho-L-aspartate. ATP + L-Aspartate <=> ADP + 4-Phospho-L-aspartate (R00480, EC 2.7.2.4). Catalysed by aspartate kinase: BJK06_14055.
2. 4-Phospho-L-aspartate => L-Aspartate 4-semialdehyde. L-Aspartate 4-semialdehyde + Orthophosphate + NADP+ <=> 4-Phospho-L-aspartate + NADPH + H+ (R02291, EC 1.2.1.11). Catalysed by aspartate-semialdehyde dehydrogenase: BJK06_14060.
3. L-Aspartate 4-semialdehyde => (2S,4S)-4-Hydroxy-2,3,4,5-tetrahydrodipicolinate. L-Aspartate 4-semialdehyde + Pyruvate <=> (2S,4S)-4-Hydroxy-2,3,4,5-tetrahydrodipicolinate + H2O (R10147, EC 4.3.3.7). Catalysed by 4-hydroxy-tetrahydrodipicolinate synthase: BJK06_02115.
4. (2S,4S)-4-Hydroxy-2,3,4,5-tetrahydrodipicolinate => 2,3,4,5-Tetrahydrodipicolinate. 2,3,4,5-Tetrahydrodipicolinate + NAD+ + H2O <=> (2S,4S)-4-Hydroxy-2,3,4,5-tetrahydrodipicolinate + NADH + H+ (R04198, EC 1.17.1.8). Catalysed by 4-hydroxy-tetrahydrodipicolinate reductase: BJK06_02140. Alternatively: 2,3,4,5-Tetrahydrodipicolinate + NADP+ + H2O <=> (2S,4S)-4-Hydroxy-2,3,4,5-tetrahydrodipicolinate + NADPH + H+ (R04199, EC 1.17.1.8). Catalysed by 4-hydroxy-tetrahydrodipicolinate reductase: BJK06_02140.
5. 2,3,4,5-Tetrahydrodipicolinate => N-Succinyl-2-L-amino-6-oxoheptanedioate. Succinyl-CoA + 2,3,4,5-Tetrahydrodipicolinate + H2O <=> CoA + N-Succinyl-2-L-amino-6-oxoheptanedioate (R04365, EC 2.3.1.117). Catalysed by 2,3,4,5-tetrahydropyridine-2,6-dicarboxylate N-succinyltransferase: BJK06_03400.
6. N-Succinyl-2-L-amino-6-oxoheptanedioate => N-Succinyl-LL-2,6-diaminoheptanedioate. N-Succinyl-LL-2,6-diaminoheptanedioate + 2-Oxoglutarate <=> N-Succinyl-2-L-amino-6-oxoheptanedioate + L-Glutamate (R04475, EC 2.6.1.17). Catalysed by acetylornithine/N-succinyldiaminopimelate aminotransferase: BJK06_10740; N-succinyldiaminopimelate aminotransferase: BJK06_03230.
7. N-Succinyl-LL-2,6-diaminoheptanedioate => LL-2,6-Diaminoheptanedioate. N-Succinyl-LL-2,6-diaminoheptanedioate + H2O <=> Succinate + LL-2,6-Diaminoheptanedioate (R02734, EC 3.5.1.18). Catalysed by succinyl-diaminopimelate desuccinylase: BJK06_03395.
8. LL-2,6-Diaminoheptanedioate <=> meso-2,6-Diaminoheptanedioate (R02735, EC 5.1.1.7). Catalysed by diaminopimelate epimerase: BJK06_02060.
9. meso-2,6-Diaminoheptanedioate => L-Lysine. meso-2,6-Diaminoheptanedioate <=> L-Lysine + CO2 (R00451, EC 4.1.1.20). Catalysed by diaminopimelate decarboxylase: BJK06_00690.

Methionine biosynthesis, aspartate => homoserine => methionine (module M00017, complete in this genome)
1. L-Aspartate => 4-Phospho-L-aspartate. Reaction R00480 (BJK06_14055), as in step 1 of module M00016.
2. 4-Phospho-L-aspartate => L-Aspartate 4-semialdehyde. Reaction R02291 (BJK06_14060), as in step 2 of module M00016.
3. L-Aspartate 4-semialdehyde => L-Homoserine. L-Homoserine + NAD+ <=> L-Aspartate 4-semialdehyde + NADH + H+ (R01773, EC 1.1.1.3). Catalysed by homoserine dehydrogenase: BJK06_00685. Alternatively: L-Homoserine + NADP+ <=> L-Aspartate 4-semialdehyde + NADPH + H+ (R01775, EC 1.1.1.3). Catalysed by homoserine dehydrogenase: BJK06_00685.
4. L-Homoserine => O-Succinyl-L-homoserine. Succinyl-CoA + L-Homoserine <=> CoA + O-Succinyl-L-homoserine (R01777, EC 2.3.1.46). Catalysed by homoserine O-acetyltransferase/O-succinyltransferase: BJK06_01045.
5. O-Succinyl-L-homoserine => L-Cystathionine. O-Succinyl-L-homoserine + L-Cysteine <=> L-Cystathionine + Succinate (R03260, EC 2.5.1.48). Catalysed by cystathionine gamma-synthase: BJK06_13980.
6. From the product of step 3: L-Homoserine => O-Phospho-L-homoserine. ATP + L-Homoserine <=> ADP + O-Phospho-L-homoserine (R01771, EC 2.7.1.39). Catalysed by homoserine kinase: BJK06_00675.
7. O-Phospho-L-homoserine => L-Cystathionine. Reaction R13363. No gene is listed for this step.
8. L-Cystathionine => L-Homocysteine. L-Cystathionine + H2O <=> L-Homocysteine + Ammonia + Pyruvate (R01286, EC 4.4.1.13). Catalysed by cysteine-S-conjugate beta-lyase: BJK06_03560, BJK06_10020.
9. L-Homocysteine => L-Methionine. 5-Methyltetrahydropteroyltri-L-glutamate + L-Homocysteine <=> Tetrahydropteroyltri-L-glutamate + L-Methionine (R04405, EC 2.1.1.14). Catalysed by 5-methyltetrahydropteroyltriglutamate--homocysteine methyltransferase: BJK06_11270, BJK06_16230.

Histidine biosynthesis, PRPP => histidine (module M00026, complete in this genome)
1. 5-Phospho-alpha-D-ribose 1-diphosphate => 1-(5-Phospho-D-ribosyl)-ATP. 1-(5-Phospho-D-ribosyl)-ATP + Diphosphate <=> ATP + 5-Phospho-alpha-D-ribose 1-diphosphate (R01071, EC 2.4.2.17). Catalysed by ATP phosphoribosyltransferase: BJK06_00270.
2. 1-(5-Phospho-D-ribosyl)-ATP => Phosphoribosyl-AMP. 1-(5-Phospho-D-ribosyl)-ATP + H2O <=> Phosphoribosyl-AMP + Diphosphate (R04035, EC 3.6.1.31). Catalysed by phosphoribosyl-ATP pyrophosphohydrolase: BJK06_00275.
3. Phosphoribosyl-AMP => 5-(5-Phospho-D-ribosylaminoformimino)-1-(5-phosphoribosyl)-imidazole-4-carboxamide. Phosphoribosyl-AMP + H2O <=> 5-(5-Phospho-D-ribosylaminoformimino)-1-(5-phosphoribosyl)-imidazole-4-carboxamide (R04037, EC 3.5.4.19). Catalysed by phosphoribosyl-AMP cyclohydrolase: BJK06_00260.
4. 5-(5-Phospho-D-ribosylaminoformimino)-1-(5-phosphoribosyl)-imidazole-4-carboxamide <=> N-(5'-Phospho-D-1'-ribulosylformimino)-5-amino-1-(5''-phospho-D-ribosyl)-4-imidazolecarboxamide (R04640, EC 5.3.1.16). Catalysed by phosphoribosyl isomerase A: BJK06_02020.
5. N-(5'-Phospho-D-1'-ribulosylformimino)-5-amino-1-(5''-phospho-D-ribosyl)-4-imidazolecarboxamide => D-erythro-1-(Imidazol-4-yl)glycerol 3-phosphate. N-(5'-Phospho-D-1'-ribulosylformimino)-5-amino-1-(5''-phospho-D-ribosyl)-4-imidazolecarboxamide + L-Glutamine <=> D-erythro-1-(Imidazol-4-yl)glycerol 3-phosphate + 1-(5'-Phosphoribosyl)-5-amino-4-imidazolecarboxamide + L-Glutamate (R04558, EC 4.3.2.10). Catalysed by imidazole glycerol-phosphate synthase subunit HisF: BJK06_00265; imidazole glycerol-phosphate synthase subunit HisH: BJK06_02025.
6. D-erythro-1-(Imidazol-4-yl)glycerol 3-phosphate => 3-(Imidazol-4-yl)-2-oxopropyl phosphate. D-erythro-1-(Imidazol-4-yl)glycerol 3-phosphate <=> 3-(Imidazol-4-yl)-2-oxopropyl phosphate + H2O (R03457, EC 4.2.1.19). Catalysed by imidazoleglycerol-phosphate dehydratase: BJK06_02030.
7. 3-(Imidazol-4-yl)-2-oxopropyl phosphate => L-Histidinol phosphate. L-Histidinol phosphate + 2-Oxoglutarate <=> 3-(Imidazol-4-yl)-2-oxopropyl phosphate + L-Glutamate (R03243, EC 2.6.1.9). Catalysed by histidinol-phosphate aminotransferase: BJK06_02035, BJK06_06260.
8. L-Histidinol phosphate => L-Histidinol. L-Histidinol phosphate + H2O <=> L-Histidinol + Orthophosphate (R03013, EC 3.1.3.15). Catalysed by histidinol-phosphatase: BJK06_01155.
9. L-Histidinol => L-Histidinal. L-Histidinol + NAD+ <=> L-Histidinal + NADH + H+ (R03012, EC 1.1.1.23). Catalysed by histidinol dehydrogenase: BJK06_15645.
10. L-Histidinal => L-Histidine. L-Histidinal + H2O + NAD+ <=> L-Histidine + NADH + H+ (R01163, EC 1.1.1.23). Catalysed by histidinol dehydrogenase: BJK06_15645.

Shikimate pathway, phosphoenolpyruvate + erythrose-4P => chorismate (module M00022, complete in this genome)
1. Phosphoenolpyruvate + D-Erythrose 4-phosphate => 2-Dehydro-3-deoxy-D-arabino-heptonate 7-phosphate. Phosphoenolpyruvate + D-Erythrose 4-phosphate + H2O <=> 2-Dehydro-3-deoxy-D-arabino-heptonate 7-phosphate + Orthophosphate (R01826, EC 2.5.1.54). Catalysed by 3-deoxy-7-phosphoheptulonate synthase: BJK06_15505.
2. 2-Dehydro-3-deoxy-D-arabino-heptonate 7-phosphate => 3-Dehydroquinate. 2-Dehydro-3-deoxy-D-arabino-heptonate 7-phosphate <=> 3-Dehydroquinate + Orthophosphate (R03083, EC 4.2.3.4). Catalysed by 3-dehydroquinate synthase: BJK06_00400.
3. 3-Dehydroquinate => 3-Dehydroshikimate. 3-Dehydroquinate <=> 3-Dehydroshikimate + H2O (R03084, EC 4.2.1.10). Catalysed by 3-dehydroquinate dehydratase II: BJK06_13415.
4. 3-Dehydroshikimate => Shikimate. Shikimate + NADP+ <=> 3-Dehydroshikimate + NADPH + H+ (R02413, EC 1.1.1.25). Catalysed by shikimate dehydrogenase: BJK06_08790.
5. Shikimate => Shikimate 3-phosphate. ATP + Shikimate <=> ADP + Shikimate 3-phosphate (R02412, EC 2.7.1.71). Catalysed by shikimate kinase: BJK06_00405.
6. Shikimate 3-phosphate => 5-O-(1-Carboxyvinyl)-3-phosphoshikimate. Phosphoenolpyruvate + Shikimate 3-phosphate <=> Orthophosphate + 5-O-(1-Carboxyvinyl)-3-phosphoshikimate (R03460, EC 2.5.1.19). Catalysed by 3-phosphoshikimate 1-carboxyvinyltransferase: BJK06_01140.
7. 5-O-(1-Carboxyvinyl)-3-phosphoshikimate => Chorismate. 5-O-(1-Carboxyvinyl)-3-phosphoshikimate <=> Chorismate + Orthophosphate (R01714, EC 4.2.3.5). Catalysed by chorismate synthase: BJK06_00410.

Glycolysis, core module involving three-carbon compounds (module M00002, complete in this genome)
1. Glycerone phosphate <=> D-Glyceraldehyde 3-phosphate. D-Glyceraldehyde 3-phosphate <=> Glycerone phosphate (R01015, EC 5.3.1.1). Catalysed by triosephosphate isomerase (TIM): BJK06_00055, BJK06_01755.
2. D-Glyceraldehyde 3-phosphate <=> 3-Phospho-D-glyceroyl phosphate. D-Glyceraldehyde 3-phosphate + Orthophosphate + NAD+ <=> 3-Phospho-D-glyceroyl phosphate + NADH + H+ (R01061, EC 1.2.1.12). Catalysed by glyceraldehyde 3-phosphate dehydrogenase (phosphorylating): BJK06_00065, BJK06_03080.
3. 3-Phospho-D-glyceroyl phosphate <=> 3-Phospho-D-glycerate. ATP + 3-Phospho-D-glycerate <=> ADP + 3-Phospho-D-glyceroyl phosphate (R01512, EC 2.7.2.3). Catalysed by phosphoglycerate kinase: BJK06_00060.
4. 3-Phospho-D-glycerate <=> 2-Phospho-D-glycerate. 2-Phospho-D-glycerate <=> 3-Phospho-D-glycerate (R01518, EC 5.4.2.11). Catalysed by 2,3-bisphosphoglycerate-dependent phosphoglycerate mutase: BJK06_10205.
5. 2-Phospho-D-glycerate <=> Phosphoenolpyruvate. 2-Phospho-D-glycerate <=> Phosphoenolpyruvate + H2O (R00658, EC 4.2.1.11). Catalysed by enolase 1/2/3: BJK06_03835.
6. Phosphoenolpyruvate => Pyruvate. ATP + Pyruvate <=> ADP + Phosphoenolpyruvate (R00200, EC 2.7.1.40). Catalysed by pyruvate kinase: BJK06_00210.

Ornithine biosynthesis, glutamate => ornithine (module M00028, complete in this genome)
1. L-Glutamate => N-Acetyl-L-glutamate. Acetyl-CoA + L-Glutamate <=> CoA + N-Acetyl-L-glutamate (R00259, EC 2.3.1.1). Catalysed by amino-acid N-acetyltransferase: BJK06_07140; glutamate N-acetyltransferase / amino-acid N-acetyltransferase: BJK06_10730.
2. N-Acetyl-L-glutamate => N-Acetyl-L-glutamate 5-phosphate. ATP + N-Acetyl-L-glutamate <=> ADP + N-Acetyl-L-glutamate 5-phosphate (R02649, EC 2.7.2.8). Catalysed by acetylglutamate kinase: BJK06_10735.
3. N-Acetyl-L-glutamate 5-phosphate => N-Acetyl-L-glutamate 5-semialdehyde. N-Acetyl-L-glutamate 5-semialdehyde + Orthophosphate + NADP+ <=> N-Acetyl-L-glutamate 5-phosphate + NADPH + H+ (R03443, EC 1.2.1.38). Catalysed by N-acetyl-gamma-glutamyl-phosphate reductase: BJK06_10725.
4. N-Acetyl-L-glutamate 5-semialdehyde => N-Acetylornithine. N-Acetylornithine + 2-Oxoglutarate <=> N-Acetyl-L-glutamate 5-semialdehyde + L-Glutamate (R02283, EC 2.6.1.11). Catalysed by acetylornithine/N-succinyldiaminopimelate aminotransferase: BJK06_10740.
5. N-Acetylornithine => L-Ornithine. N-Acetylornithine + L-Glutamate <=> L-Ornithine + N-Acetyl-L-glutamate (R02282, EC 2.3.1.35). Catalysed by glutamate N-acetyltransferase / amino-acid N-acetyltransferase: BJK06_10730.

Pentose phosphate pathway, non-oxidative phase, fructose-6P => ribose-5P (module M00007, complete in this genome)
1. D-Fructose 6-phosphate + D-Glyceraldehyde 3-phosphate <=> D-Erythrose 4-phosphate + D-Xylulose 5-phosphate (R01067, EC 2.2.1.1). Catalysed by transketolase: BJK06_00015.
2. D-Erythrose 4-phosphate + D-Fructose 6-phosphate <=> Sedoheptulose 7-phosphate + D-Glyceraldehyde 3-phosphate. Sedoheptulose 7-phosphate + D-Glyceraldehyde 3-phosphate <=> D-Erythrose 4-phosphate + D-Fructose 6-phosphate (R08575, EC 2.2.1.2). Catalysed by transaldolase: BJK06_00020, BJK06_03630.
3. Sedoheptulose 7-phosphate + D-Glyceraldehyde 3-phosphate <=> D-Ribose 5-phosphate + D-Xylulose 5-phosphate (R01641, EC 2.2.1.1). Catalysed by transketolase: BJK06_00015.
4. D-Xylulose 5-phosphate <=> D-Ribulose 5-phosphate. D-Ribulose 5-phosphate <=> D-Xylulose 5-phosphate (R01529, EC 5.1.3.1). Catalysed by ribulose-phosphate 3-epimerase: BJK06_00280.
5. D-Ribulose 5-phosphate <=> D-Ribose 5-phosphate. D-Ribose 5-phosphate <=> D-Ribulose 5-phosphate (R01056, EC 5.3.1.6). Catalysed by ribose 5-phosphate isomerase B: BJK06_01760, BJK06_02690, BJK06_12995.

Formaldehyde assimilation, ribulose monophosphate pathway (module M00345, complete in this genome)
1. D-Ribulose 5-phosphate + Formaldehyde <=> D-arabino-Hex-3-ulose 6-phosphate (R05338, EC 4.1.2.43). Catalysed by 3-hexulose-6-phosphate synthase: BJK06_08985.
2. D-arabino-Hex-3-ulose 6-phosphate <=> D-Fructose 6-phosphate (R05339, EC 5.3.1.27). Catalysed by 6-phospho-3-hexuloisomerase: BJK06_08980.
3. D-Fructose 6-phosphate <=> D-Fructose 1,6-bisphosphate. ATP + D-Fructose 6-phosphate <=> ADP + D-Fructose 1,6-bisphosphate (R00756, EC 2.7.1.11). Catalysed by ATP-dependent phosphofructokinase / diphosphate-dependent phosphofructokinase: BJK06_07405.
4. D-Fructose 1,6-bisphosphate <=> D-Glyceraldehyde 3-phosphate. D-Fructose 1,6-bisphosphate <=> Glycerone phosphate + D-Glyceraldehyde 3-phosphate (R01068, EC 4.1.2.13). Catalysed by fructose-bisphosphate aldolase, class II: BJK06_03685, BJK06_08805.

Serine biosynthesis, glycerate-3P => serine (module M00020, complete in this genome)
1. 3-Phospho-D-glycerate <=> 3-Phosphonooxypyruvate. 3-Phospho-D-glycerate + NAD+ <=> 3-Phosphonooxypyruvate + NADH + H+ (R01513, EC 1.1.1.95). Catalysed by D-3-phosphoglycerate dehydrogenase / 2-oxoglutarate reductase: BJK06_14880.
2. 3-Phosphonooxypyruvate <=> O-Phospho-L-serine. O-Phospho-L-serine + 2-Oxoglutarate <=> 3-Phosphonooxypyruvate + L-Glutamate (R04173, EC 2.6.1.52). Catalysed by phosphoserine aminotransferase: BJK06_10375.
3. O-Phospho-L-serine => L-Serine. O-Phospho-L-serine + H2O <=> L-Serine + Orthophosphate (R00582, EC 3.1.3.3). Catalysed by phosphoserine phosphatase: BJK06_17995.

Citrate cycle, first carbon oxidation, oxaloacetate => 2-oxoglutarate (module M00010, complete in this genome)
1. Oxaloacetate + Acetyl-CoA => Citrate. Citrate + CoA <=> Acetyl-CoA + H2O + Oxaloacetate (R00351, EC 2.3.3.1). Catalysed by citrate synthase: BJK06_03410.
2. Citrate => Isocitrate. Citrate <=> cis-Aconitate + H2O (R01325, EC 4.2.1.3). Catalysed by aconitate hydratase A / 2-methylisocitrate dehydratase: BJK06_16565. Then: Isocitrate <=> cis-Aconitate + H2O (R01900, EC 4.2.1.3). Catalysed by aconitate hydratase A / 2-methylisocitrate dehydratase: BJK06_16565. Alternatively: Citrate <=> Isocitrate (R01324, EC 4.2.1.3). Catalysed by aconitate hydratase A / 2-methylisocitrate dehydratase: BJK06_16565.
3. Isocitrate => 2-Oxoglutarate. Isocitrate + NADP+ <=> Oxalosuccinate + NADPH + H+ (R01899, EC 1.1.1.42). Catalysed by isocitrate dehydrogenase: BJK06_08650. Then: Oxalosuccinate <=> 2-Oxoglutarate + CO2 (R00268, EC 1.1.1.42). Catalysed by isocitrate dehydrogenase: BJK06_08650. Alternatively: Isocitrate + NADP+ <=> 2-Oxoglutarate + CO2 + NADPH + H+ (R00267, EC 1.1.1.42). Catalysed by isocitrate dehydrogenase: BJK06_08650.

Proline biosynthesis, glutamate => proline (module M00015, complete in this genome)
1. L-Glutamate => L-Glutamyl 5-phosphate. ATP + L-Glutamate <=> ADP + L-Glutamyl 5-phosphate (R00239, EC 2.7.2.11). Catalysed by glutamate 5-kinase: BJK06_02405.
2. L-Glutamyl 5-phosphate => L-Glutamate 5-semialdehyde. L-Glutamate 5-semialdehyde + Orthophosphate + NADP+ <=> L-Glutamyl 5-phosphate + NADPH + H+ (R03313, EC 1.2.1.41). Catalysed by glutamate-5-semialdehyde dehydrogenase: BJK06_02400.
3. L-Glutamate 5-semialdehyde => (S)-1-Pyrroline-5-carboxylate. L-Glutamate 5-semialdehyde <=> (S)-1-Pyrroline-5-carboxylate + H2O (R03314). Non-enzymatic.
4. (S)-1-Pyrroline-5-carboxylate => L-Proline. L-Proline + NADP+ <=> (S)-1-Pyrroline-5-carboxylate + NADPH + H+ (R01251, EC 1.5.1.2). Catalysed by pyrroline-5-carboxylate reductase: BJK06_13625.

Arginine biosynthesis, ornithine => arginine (module M00844, complete in this genome)
1. Carbamoyl phosphate + L-Ornithine => L-Citrulline. Carbamoyl phosphate + L-Ornithine <=> Orthophosphate + L-Citrulline (R01398, EC 2.1.3.3). Catalysed by ornithine carbamoyltransferase: BJK06_17255.
2. L-Citrulline + L-Aspartate => N-(L-Arginino)succinate. ATP + L-Citrulline + L-Aspartate <=> AMP + Diphosphate + N-(L-Arginino)succinate (R01954, EC 6.3.4.5). Catalysed by argininosuccinate synthase: BJK06_10405, BJK06_10750.
3. N-(L-Arginino)succinate => L-Arginine + Fumarate. N-(L-Arginino)succinate <=> Fumarate + L-Arginine (R01086, EC 4.3.2.1). Catalysed by argininosuccinate lyase: BJK06_10755.

Cysteine biosynthesis, serine => cysteine (module M00021, complete in this genome)
1. L-Serine => O-Acetyl-L-serine. L-Serine + Acetyl-CoA <=> O-Acetyl-L-serine + CoA (R00586, EC 2.3.1.30). Catalysed by serine O-acetyltransferase: BJK06_13185.
2. O-Acetyl-L-serine + Hydrogen sulfide => L-Cysteine. O-Acetyl-L-serine + Hydrogen sulfide <=> L-Cysteine + Acetate (R00897, EC 2.5.1.47). Catalysed by cysteine synthase: BJK06_13180.

Tryptophan biosynthesis, chorismate => tryptophan (module M00023, partly present)
1. Chorismate => Anthranilate. Chorismate + Ammonia <=> Anthranilate + Pyruvate + H2O (R00985, EC 4.1.3.27). Catalysed by anthranilate synthase component I: BJK06_00255. Alternatively: Chorismate + L-Glutamine <=> Anthranilate + Pyruvate + L-Glutamate (R00986, EC 4.1.3.27). Catalysed by anthranilate synthase component I: BJK06_00255.
2. Anthranilate => N-(5-Phospho-D-ribosyl)anthranilate. N-(5-Phospho-D-ribosyl)anthranilate + Diphosphate <=> Anthranilate + 5-Phospho-alpha-D-ribose 1-diphosphate (R01073, EC 2.4.2.18). Catalysed by anthranilate phosphoribosyltransferase: BJK06_17660.
3. N-(5-Phospho-D-ribosyl)anthranilate <=> 1-(2-Carboxyphenylamino)-1-deoxy-D-ribulose 5-phosphate (R03509, EC 5.3.1.24). Catalysed by phosphoribosylanthranilate isomerase: BJK06_05645; phosphoribosyl isomerase A: BJK06_02020.
4. 1-(2-Carboxyphenylamino)-1-deoxy-D-ribulose 5-phosphate => Indoleglycerol phosphate. 1-(2-Carboxyphenylamino)-1-deoxy-D-ribulose 5-phosphate <=> Indoleglycerol phosphate + CO2 + H2O (R03508, EC 4.1.1.48). Catalysed by indole-3-glycerol phosphate synthase: BJK06_00240.
5. Indoleglycerol phosphate => L-Tryptophan. L-Serine + Indoleglycerol phosphate <=> L-Tryptophan + D-Glyceraldehyde 3-phosphate + H2O (R02722, EC 4.2.1.20). Catalysed by tryptophan synthase alpha chain: BJK06_00230; tryptophan synthase beta chain: BJK06_00235.

Phenylalanine biosynthesis, chorismate => phenylpyruvate => phenylalanine (module M00024, partly present)
1. Chorismate <=> Prephenate (R01715, EC 5.4.99.5). Catalysed by chorismate mutase: BJK06_05395.
2. Prephenate => Phenylpyruvate. Prephenate <=> Phenylpyruvate + H2O + CO2 (R01373, EC 4.2.1.51). Catalysed by prephenate dehydratase: BJK06_12190.
3. Phenylpyruvate => L-Phenylalanine. L-Phenylalanine + 2-Oxoglutarate <=> Phenylpyruvate + L-Glutamate (R00694, EC 2.6.1.1, 2.6.1.9). Catalysed by aspartate aminotransferase: BJK06_13830, BJK06_15780; histidinol-phosphate aminotransferase: BJK06_02035, BJK06_06260.

Tyrosine biosynthesis, chorismate => HPP => tyrosine (module M00025, partly present)
1. Chorismate => Prephenate. Reaction R01715 (BJK06_05395), as in step 1 of module M00024.
2. Prephenate => 3-(4-Hydroxyphenyl)pyruvate. Prephenate + NAD+ <=> 3-(4-Hydroxyphenyl)pyruvate + CO2 + NADH + H+ (R01728, EC 1.3.1.12). Catalysed by prephenate dehydrogenase: BJK06_01990.
3. 3-(4-Hydroxyphenyl)pyruvate => L-Tyrosine. L-Tyrosine + 2-Oxoglutarate <=> 3-(4-Hydroxyphenyl)pyruvate + L-Glutamate (R00734, EC 2.6.1.1, 2.6.1.9). Catalysed by aspartate aminotransferase: BJK06_13830, BJK06_15780; histidinol-phosphate aminotransferase: BJK06_02035, BJK06_06260.

Isoleucine biosynthesis, pyruvate => 2-oxobutanoate (module M00535, partly present)
1. Pyruvate => (R)-2-Methylmalate. Reaction R07399. No gene is listed for this step.
2. (R)-2-Methylmalate => 2-Methylmaleate. (R)-2-Methylmalate <=> 2-Methylmaleate + H2O (R03896, EC 4.2.1.35). Catalysed by 3-isopropylmalate/(R)-2-methylmalate dehydratase large subunit: BJK06_01535; 3-isopropylmalate/(R)-2-methylmalate dehydratase small subunit: BJK06_01530.
3. 2-Methylmaleate => D-erythro-3-Methylmalate. 2-Methylmaleate + H2O <=> D-erythro-3-Methylmalate (R03898, EC 4.2.1.35). Catalysed by 3-isopropylmalate/(R)-2-methylmalate dehydratase large subunit: BJK06_01535; 3-isopropylmalate/(R)-2-methylmalate dehydratase small subunit: BJK06_01530.
4. D-erythro-3-Methylmalate => 2-Oxobutanoate. 2-Oxobutanoate + CO2 + NADH + H+ <=> D-erythro-3-Methylmalate + NAD+ (R00994, EC 1.1.1.85). Catalysed by 3-isopropylmalate dehydrogenase: BJK06_14885.

Further reactions
L-Threonine => 2-Oxobutanoate. L-Threonine <=> 2-Oxobutanoate + Ammonia (R00996, EC 4.3.1.19). Catalysed by threonine dehydratase: BJK06_03775.
L-Methionine => S-Adenosyl-L-methionine. Orthophosphate + Diphosphate + S-Adenosyl-L-methionine <=> ATP + L-Methionine + H2O (R00177, EC 2.5.1.6). Catalysed by S-adenosylmethionine synthetase: BJK06_00330.
S-Adenosyl-L-homocysteine => S-Ribosyl-L-homocysteine. S-Adenosyl-L-homocysteine + H2O <=> S-Ribosyl-L-homocysteine + Adenine (R00194, EC 3.2.2.9). Catalysed by adenosylhomocysteine nucleosidase: BJK06_12220.
L-Arginine => L-Ornithine + Urea. L-Arginine + H2O <=> L-Ornithine + Urea (R00551, EC 3.5.3.1). Catalysed by arginase: BJK06_00760.
O-Phospho-L-homoserine => L-Threonine. O-Phospho-L-homoserine + H2O <=> L-Threonine + Orthophosphate (R01466, EC 4.2.3.1). Catalysed by threonine synthase: BJK06_00680.
L-Arogenate => L-Phenylalanine. L-Arogenate <=> L-Phenylalanine + H2O + CO2 (R00691, EC 4.2.1.51). Catalysed by prephenate dehydratase: BJK06_12190.
L-Serine + L-Homocysteine => L-Cystathionine. L-Serine + L-Homocysteine <=> L-Cystathionine + H2O (R01290, EC 4.2.1.22). Catalysed by cystathionine beta-synthase: BJK06_13975.
D-Ribose 5-phosphate => 5-Phospho-alpha-D-ribose 1-diphosphate. ATP + D-Ribose 5-phosphate <=> AMP + 5-Phospho-alpha-D-ribose 1-diphosphate (R01049, EC 2.7.6.1). Catalysed by ribose-phosphate pyrophosphokinase: BJK06_03980, BJK06_09790.
Pyruvate => Oxaloacetate. ATP + Pyruvate + HCO3- <=> ADP + Orthophosphate + Oxaloacetate (R00344, EC 6.4.1.1). Catalysed by pyruvate carboxylase: BJK06_15475.
3-Methyl-2-oxobutanoic acid => alpha-Isopropylmalate. alpha-Isopropylmalate + CoA <=> Acetyl-CoA + 3-Methyl-2-oxobutanoic acid + H2O (R01213, EC 2.3.3.13). Catalysed by 2-isopropylmalate synthase: BJK06_15875.
alpha-Isopropylmalate => (2R,3S)-3-Isopropylmalate. (2R,3S)-3-Isopropylmalate <=> alpha-Isopropylmalate (R10170, EC 4.2.1.33). Catalysed by 3-isopropylmalate/(R)-2-methylmalate dehydratase large subunit: BJK06_01535; 3-isopropylmalate/(R)-2-methylmalate dehydratase small subunit: BJK06_01530.
(2R,3S)-3-Isopropylmalate => 4-Methyl-2-oxopentanoate. (2R,3S)-3-Isopropylmalate + NAD+ <=> 4-Methyl-2-oxopentanoate + CO2 + NADH + H+ (R10052, EC 1.1.1.85). Catalysed by 3-isopropylmalate dehydrogenase: BJK06_14885.
L-Aspartate <=> Oxaloacetate. L-Aspartate + 2-Oxoglutarate <=> Oxaloacetate + L-Glutamate (R00355, EC 2.6.1.1). Catalysed by aspartate aminotransferase: BJK06_13830, BJK06_15780.
L-Aspartate => L-Asparagine. ATP + L-Aspartate + L-Glutamine + H2O <=> AMP + Diphosphate + L-Asparagine + L-Glutamate (R00578, EC 6.3.5.4). Catalysed by asparagine synthase (glutamine-hydrolysing): BJK06_07810.
L-Glutamate => L-Glutamine. ATP + L-Glutamate + Ammonia <=> ADP + Orthophosphate + L-Glutamine (R00253, EC 6.3.1.2). Catalysed by glutamine synthetase: BJK06_16430, BJK06_16455.
L-Glutamine => L-Glutamate. 2 L-Glutamate + NADP+ <=> L-Glutamine + 2-Oxoglutarate + NADPH + H+ (R00114, EC 1.4.1.13). Catalysed by glutamate synthase (NADPH) large chain: BJK06_00220, BJK06_11820; glutamate synthase (NADPH) small chain: gltD (BJK06_00215).
L-Threonine <=> Glycine. L-Threonine <=> Glycine + Acetaldehyde (R00751, EC 4.1.2.48). Catalysed by threonine aldolase: BJK06_11410.
Glycine <=> L-Serine. 5,10-Methylenetetrahydrofolate + Glycine + H2O <=> Tetrahydrofolate + L-Serine (R00945, EC 2.1.2.1). Catalysed by glycine hydroxymethyltransferase: BJK06_10070.
L-Serine => Pyruvate. L-Serine <=> Pyruvate + Ammonia (R00220, EC 4.3.1.17, 4.3.1.19). Catalysed by L-serine dehydratase: BJK06_08800; threonine dehydratase: BJK06_03775.
(S)-1-Pyrroline-5-carboxylate => L-Proline. L-Proline + NAD+ <=> (S)-1-Pyrroline-5-carboxylate + NADH + H+ (R01248, EC 1.5.1.2). Catalysed by pyrroline-5-carboxylate reductase: BJK06_13625.
O-Phospho-L-serine => L-Cysteine. O-Phospho-L-serine + Hydrogen sulfide <=> L-Cysteine + Orthophosphate (R07274, EC 2.5.1.47). Catalysed by cysteine synthase: BJK06_13180.
L-Histidinol => L-Histidine. L-Histidinol + 2 NAD+ + H2O <=> L-Histidine + 2 NADH + 2 H+ (R01158, EC 1.1.1.23). Catalysed by histidinol dehydrogenase: BJK06_15645.
L-Leucine <=> 4-Methyl-2-oxopentanoate. L-Leucine + 2-Oxoglutarate <=> 4-Methyl-2-oxopentanoate + L-Glutamate (R01090, EC 2.6.1.42). Catalysed by branched-chain amino acid aminotransferase: BJK06_14890.

Modules complete in this genome
Valine/isoleucine biosynthesis, pyruvate => valine / 2-oxobutanoate => isoleucine (M00019)
Serine biosynthesis, glycerate-3P => serine (M00020)
Cysteine biosynthesis, serine => cysteine (M00021)
Shikimate pathway, phosphoenolpyruvate + erythrose-4P => chorismate (M00022)
Histidine biosynthesis, PRPP => histidine (M00026)
Ornithine biosynthesis, glutamate => ornithine (M00028)
Formaldehyde assimilation, ribulose monophosphate pathway (M00345)
Citrate cycle, first carbon oxidation, oxaloacetate => 2-oxoglutarate (M00010)
Glycolysis, core module involving three-carbon compounds (M00002)
PRPP biosynthesis, ribose-5P => PRPP (M00005)
Pentose phosphate pathway, non-oxidative phase, fructose-6P => ribose-5P (M00007)
Proline biosynthesis, glutamate => proline (M00015)
Lysine biosynthesis, succinyl-DAP pathway, aspartate => lysine (M00016)
Methionine biosynthesis, aspartate => homoserine => methionine (M00017)
Threonine biosynthesis, aspartate => homoserine => threonine (M00018)
Isoleucine biosynthesis, threonine => 2-oxobutanoate => isoleucine (M00570)
Leucine biosynthesis, 2-oxoisovalerate => 2-oxoisocaproate (M00432)
Arginine biosynthesis, ornithine => arginine (M00844)
